L-lysine biosynthesis III in an organism or community that the file does not name
Subsystem of DF (cumbof/muODE), a genome-scale metabolic model of an organism or community that the file does not name. It holds 8 reactions and 6 genes.

1. meso-2,6-diaminoheptanedioate carboxy-lyase (L-lysine-forming), EC 4.1.1.20
   H+ + meso-2,6-Diaminopimelate => CO2 + L-Lysine  (cytosol)
   KEGG R00451; MetaNetX MNXR97141

2. ATP:L-aspartate 4-phosphotransferase, EC 2.7.2.4
   ATP + L-Aspartate <=> ADP + 4-Phospho-L-aspartate  (cytosol)
   Genes: CP102279_1_1436 or CP102279_1_1794
   KEGG R00480; MetaNetX MNXR96085

3. L-Aspartate-4-semialdehyde:NADP+ oxidoreductase (phosphorylating), EC 1.2.1.11
   Phosphate + NADP + L-Aspartate4-semialdehyde <=> H+ + NADPH + 4-Phospho-L-aspartate  (cytosol)
   Genes: CP102279_1_1359
   KEGG R02291; MetaNetX MNXR96039

4. L-Aspartate-4-semialdehyde hydro-lyase (adding pyruvate and cyclizing), EC 4.3.3.7
   Pyruvate + L-Aspartate4-semialdehyde => H2O + H+ + (2S,4S)-4-Hydroxy-2,3,4,5-tetrahydrodipicolinate  (cytosol)
   Genes: CP102279_1_1802

5. 2,3,4,5-Tetrahydrodipicolinate:NAD+ oxidoreductase, EC 1.17.1.8
   H+ + NADH + (2S,4S)-4-Hydroxy-2,3,4,5-tetrahydrodipicolinate => H2O + NAD + tetrahydrodipicolinate  (cytosol)
   Genes: CP102279_1_1801

6. 2,3,4,5-Tetrahydrodipicolinate:NADP+ oxidoreductase, EC 1.17.1.8
   H+ + NADPH + (2S,4S)-4-Hydroxy-2,3,4,5-tetrahydrodipicolinate => H2O + NADP + tetrahydrodipicolinate  (cytosol)
   Genes: CP102279_1_1801

7. meso-2,6-diaminoheptanedioate:NADP+ oxidoreductase (deaminating), EC 1.4.1.16
   H2O + NADP + meso-2,6-Diaminopimelate <=> H+ + NH3 + NADPH + L-2-Amino-6-oxopimelate  (cytosol)
   Genes: CP102279_1_78
   KEGG R02755; MetaNetX MNXR107706

8. rxn03012, EC 3.5.99.-
   L-2-Amino-6-oxopimelate => H2O + H+ + tetrahydrodipicolinate  (cytosol)
   KEGG R04336; MetaNetX MNXR108820